Pyrimidine catabolism in Streptococcus agalactiae MRI Z1 216
Subsystem of AGORA2 Streptococcus agalactiae MRI Z1 216, a genome-scale metabolic model of Streptococcus agalactiae MRI Z1 216, version 2.01. It holds 12 reactions and 13 genes.

reaction | equation | compartment | EC | gene rule | PMID
2DOHMC5DPT: ATP:2-deoxy-5-hydroxymethylcytidine-5-diphosphate phosphotransferase | 2-Deoxy-5-hydroxymethylcytidine-5-diphosphate + ATP <=> 2-Deoxy-5-hydroxymethylcytidine-5-triphosphate + ADP | cytosol | - | WP_000438312.1 | -
DCMPDAi: dCMP deaminase irreversible | dCMP + Water + proton => dUMP + Ammonium | cytosol | - | SAG0164_RS22545 | -
NTD1: 5-Nucleotidase (dUMP) | dUMP + Water => Deoxyuridine + hydrogenphosphate | cytosol | 3.1.3.5, 3.1.3.89 | SAG0164_RS14875 | -
DCTPAH: dCTP aminohydrolase (dUMP-forming) | dCTP + 2 Water => dUMP + Ammonium + Diphosphate | cytosol | - | SAG0164_RS24770 or WP_000526762.1 | -
DUTPDP: DUTP Diphosphatase | dUTP + Water => dUMP + proton + Diphosphate | cytosol | 3.6.1.-, 3.6.1.23, 3.6.1.9 | (SAG0164_RS17210 or WP_000049186.1) or (WP_000905327.1 or SAG0164_RS17070) | -
NTD2: 5-Nucleotidase (UMP) | Water + UMP => hydrogenphosphate + Uridine | cytosol | 3.1.3.5 | SAG0164_RS14875 | -
PYNP2r: Pyrimidine-Nucleoside Phosphorylase (Uracil) | hydrogenphosphate + Uridine <=> alpha-D-Ribose 1-phosphate + uracil | cytosol | 2.4.2.2, 2.4.2.3 | udp or SAG0164_RS13515 or SAG0164_RS17625 | -
NTD3: 5-Nucleotidase (dCMP) | dCMP + Water => Deoxycytidine + hydrogenphosphate | cytosol | 3.1.3.5, 3.1.3.89 | SAG0164_RS14875 | -
DCYTD: Deoxycytidine Deaminase | Deoxycytidine + Water + proton => Deoxyuridine + Ammonium | cytosol | 3.5.4.5 | (WP_000526762.1 or SAG0164_RS24770) or SAG0164_RS24365 | -
NTD4: 5-Nucleotidase (CMP) | CMP + Water => Cytidine + hydrogenphosphate | cytosol | 3.1.3.5, 3.1.3.91 | SAG0164_RS14875 | -
CYTD: Cytidine Deaminase | Cytidine + Water + proton => Ammonium + Uridine | cytosol | 3.5.4.5 | (SAG0164_RS24770 or WP_000526762.1) or SAG0164_RS24365 | -
NTD5: 5-Nucleotidase (dTMP) | dTMP + Water => hydrogenphosphate + Thymidine | cytosol | 3.1.3.35, 3.1.3.5, 3.1.3.89 | SAG0164_RS14875 | -